1965277.0 (lanl/friendlyNets): genome-scale metabolic model of Zoogloea sp. LCSB751
File 1965277.0.xml in the GitHub repository lanl/friendlyNets.

The model has 1350 reactions, 1257 metabolites and 1125 genes. Metabolites by compartment: cytosol 1154, extracellular space 103.
The model file names no subsystems; reactions are grouped by the subsystem or pathway that their identifiers have in BiGG, VMH, KEGG or MetaCyc, so a group may be only a fragment of its pathway.

Subsystems (reactions, genes):
- Reactions with no subsystem: 353, 286
- Transport: 121, 180
- Exchange and demand reactions: 106, 0
- Purine metabolism: 68, 64
- Porphyrin and chlorophyll metabolism: 40, 35
- Pyrimidine metabolism: 39, 28
- Fatty acid biosynthesis: 32, 24
- Arginine and proline metabolism: 23, 25
- Glycine, serine and threonine metabolism: 23, 31
- Alanine, aspartate and glutamate metabolism: 21, 41
- Cysteine and methionine metabolism: 20, 35
- Phenylalanine, tyrosine and tryptophan biosynthesis: 19, 19
- Fatty acid elongation: 18, 28
- Valine, leucine and isoleucine degradation: 18, 38
- Lipopolysaccharide biosynthesis: 18, 16
- Folate biosynthesis: 17, 21
- Glycolysis / Gluconeogenesis: 17, 28
- Ubiquinone and other terpenoid-quinone biosynthesis: 15, 18
- Glyoxylate and dicarboxylate metabolism: 13, 25
- Pantothenate and CoA biosynthesis: 13, 11
- Nicotinate and nicotinamide metabolism: 13, 21
- Lysine biosynthesis: 13, 13
- Benzoate degradation: 12, 20
- Histidine metabolism: 12, 17
- Fatty Acid Degradation: 12, 44
- Terpenoid backbone biosynthesis: 12, 9
- Citrate cycle (TCA cycle): 11, 14
- Valine, leucine and isoleucine biosynthesis: 11, 12
- Riboflavin metabolism: 10, 10
- Pyruvate metabolism: 10, 17
- biotin biosynthesis I: 10, 10
- Amino sugar and nucleotide sugar metabolism: 9, 7
- One carbon pool by folate: 8, 9
- Peptidoglycan biosynthesis: 7, 5
- Fructose and mannose metabolism: 7, 6
- Vitamin B6 metabolism: 7, 7
- superpathway of chorismate metabolism: 7, 6
- Thiamine metabolism: 7, 7
- Nitrogen metabolism: 7, 16
- Phenylalanine metabolism: 7, 24
- Pentose phosphate pathway: 7, 7
- Biotin metabolism: 7, 6
- molybdenum cofactor biosynthesis: 7, 8
- Propanoate metabolism: 6, 10
- Streptomycin biosynthesis: 5, 8
- Methane metabolism: 5, 7
- Glycerophospholipid metabolism: 5, 4
- Sulfur metabolism: 5, 10
- Glutathione metabolism: 4, 10
- Pentose and glucuronate interconversions: 4, 4
- cyanophycin metabolism: 4, 3
- Carotenoid biosynthesis: 3, 1
- Taurine and hypotaurine metabolism: 3, 4
- Butanoate metabolism: 3, 14
- Carbon fixation in photosynthetic organisms: 3, 3
- beta-Alanine metabolism: 3, 5
- D-Glutamine and D-glutamate metabolism: 3, 3
- adenosylcobalamin biosynthesis II (aerobic): 3, 3
- Synthesis and degradation of ketone bodies: 3, 4
- Glycerolipid metabolism: 3, 8
- 6-hydroxymethyl-dihydropterin diphosphate biosynthesis II (Methanocaldococcus): 3, 0
- ubiquinol-8 biosynthesis (eukaryotic): 3, 0
- Lysine degradation: 2, 1
- Caprolactam degradation: 2, 2
- Tyrosine metabolism: 2, 5
- Inositol phosphate metabolism: 2, 2
- Carbon fixation pathways in prokaryotes: 2, 4
- Geraniol degradation: 2, 2
- Galactose metabolism: 2, 3
- Lipid A-core biosynthesis (E. coli K-12): 2, 1
- D-Alanine metabolism: 2, 3
- aerobic respiration I (cytochrome c): 2, 13
- long-chain fatty acid activation: 2, 9
- thiazole biosynthesis II (aerobic bacteria): 2, 5
- bis(guanylyl molybdenum cofactor) biosynthesis: 2, 1
- S-methyl-5'-thioadenosine degradation III: 2, 2
- Biosynthesis of siderophore group nonribosomal peptides: 1, 4
- homospermidine biosynthesis: 1, 1
- superpathway of (Kdo)2-lipid A biosynthesis: 1, 1
- (aminomethyl)phosphonate degradation: 1, 2
- Tropane, piperidine and pyridine alkaloid biosynthesis: 1, 1
- L-lysine biosynthesis I: 1, 1
- superpathway of phospholipid biosynthesis I (bacteria): 1, 1
- Ascorbate and aldarate metabolism: 1, 1
- superoxide radicals degradation: 1, 2
- choline-O-sulfate degradation: 1, 1
- Butirosin and neomycin biosynthesis: 1, 1
- Aminoacyl-tRNA biosynthesis: 1, 1
- rubber biosynthesis: 1, 2
- glycerol degradation V: 1, 1
- formaldehyde oxidation II (glutathione-dependent): 1, 3
- ATP biosynthesis: 1, 8
- acetoin degradation: 1, 7
- ophiobolin F biosynthesis: 1, 2
- enterobacterial common antigen biosynthesis: 1, 1
- phenylmercury acetate degradation: 1, 2
- Selenocompound metabolism: 1, 1
- pyruvate fermentation to hexanol (engineered): 1, 3
- Aminobenzoate degradation: 1, 8
- superpathway of histidine, purine, and pyrimidine biosynthesis: 1, 1
- 9-decynoate biosynthesis: 1, 5
- superpathway of purine nucleotides de novo biosynthesis II: 1, 1
- beta-alanine biosynthesis II: 1, 1
- thiamine diphosphate biosynthesis I (E. coli): 1, 1
- cytidylyl molybdenum cofactor biosynthesis: 1, 1
- prenylated FMNH2 biosynthesis: 1, 1
- biotin biosynthesis II: 1, 2
- guanylyl molybdenum cofactor biosynthesis: 1, 1
- pyruvate fermentation to acetate and lactate I: 1, 5
- bis(tungstenpterin) cofactor biosynthesis: 1, 3
- superpathway of carotenoid biosynthesis in plants: 1, 1
- methylerythritol phosphate pathway I: 1, 1
- lipoate biosynthesis and incorporation III (Bacillus): 1, 1
- Tryptophan metabolism: 1, 0
- L-lysine degradation VII: 1, 0
- pyridoxal 5'-phosphate biosynthesis II: 1, 0
- fatty acid biosynthesis (plant mitochondria): 1, 0
- L-histidine degradation V: 1, 0
- superpathway of pentose and pentitol degradation: 1, 0
- mixed acid fermentation: 1, 0

Biomass reaction biomass: 0.00280616 Mn2+ + 0.0250106 core oligosaccharide lipid A + 0.00280616 Ca2+ + 0.0311453 Stearoylcardiolipin (B. subtilis) + 0.00280616 Cl- + 0.00280616 Calomide + 0.00280616 Tetrahydrofolate + 0.00280616 Ubiquinone-8 + 0.00280616 Heme + 0.00280616 Fe2+ + 0.0250106 Peptidoglycan polymer (n subunits) + 0.00280616 Menaquinone 8 + 0.00280616 Riboflavin + 0.00280616 NAD + 0.00280616 Siroheme + 40.1102 ATP + 0.219088 L-Glutamate + 0.0908319 UTP + 0.00280616 FMN + 0.00280616 Spermidine + 0.00280616 CoA + 0.0311453 phosphatidylethanolamine dioctadecanoyl + 0.0311453 Phosphatidylglycerol dioctadecanoyl + 0.00280616 Sulfate + 0.427934 L-Alanine + DNA replication + 0.00280616 Zn2+ + 0.211073 L-Threonine + 0.00280616 10-Formyltetrahydrofolate + 0.00280616 Pyridoxal phosphate + 0.00280616 BIOT + 0.00280616 ACP + 0.246697 L-Arginine + 0.00280616 S-Adenosyl-L-methionine + 0.0157642 TTP + Protein biosynthesis + 0.135407 GTP + 0.375389 L-Leucine + 0.00280616 GSH + 0.00280616 Co2+ + 0.00280616 Cu2+ + 0.200831 L-Aspartate + 0.184355 L-Proline + 0.0841036 CTP + 0.00280616 2-Demethylmenaquinone 8 + 0.241799 L-Isoleucine + 0.219088 L-Glutamine + 0.00280616 NADP + 0.00280616 5-Methyltetrahydrofolate + 0.50987 Glycine + 0.154519 L-Phenylalanine + RNA transcription + 0.00280616 Putrescine + 0.0162769 dCTP + 0.200831 L-Asparagine + 0.127801 L-Methionine + 0.00280616 UDP-N-acetylglucosamine + 0.0157642 dATP + 0.352233 L-Valine + 0.0250106 Bactoprenyl diphosphate + 0.120677 L-Tyrosine + 0.0472019 L-Tryptophan + 0.0162769 dGTP + 0.00280616 fe3 + 0.0761465 L-Cysteine + 0.00280616 TPP + 0.0792636 L-Histidine + 35.5403 H2O + 0.00280616 FAD + 0.179456 L-Serine + 0.00280616 K+ + 0.285438 L-Lysine + 0.00280616 Mg => Biomass + 0.00280616 apo-ACP + 40 ADP + 40 H+ + 0.4846 PPi + 39.9972 Phosphate + 0.00280616 Dimethylbenzimidazole + 0.0250106 Peptidoglycan polymer (n-1 subunits) + 0.00280616 Cobinamide